AGORA2 Streptococcus pneumoniae GA04375: Glutamate metabolism
Organism: Streptococcus pneumoniae GA04375
6 reactions and 5 genes.

1. glutamate racemase, EC 5.1.1.3
   D-Glutamate <=> L-glutamate  (cytosol)
   Genes: 760746.3.1766.peg

2. L-Alanine Transaminase, EC 2.6.1.2
   2-Oxoglutarate + L-alanine <=> L-glutamate + Pyruvate  (cytosol)
   Genes: 760746.3.1887.peg

3. Glutamine Synthetase, EC 6.3.1.2
   ATP + L-glutamate + Ammonium => ADP + L-glutamine + proton + hydrogenphosphate  (cytosol)
   Genes: 760746.3.498_18.peg

4. L-Glutamate:NADP+ oxidoreductase (transaminating), EC 1.4.1.13
   2 L-glutamate + Nicotinamide adenine dinucleotide phosphate <=> 2-Oxoglutarate + L-glutamine + proton + Nicotinamide adenine dinucleotide phosphate - reduced  (cytosol)
   Genes: unknown gene and SPAR5_RS09935

5. glutamate dehydrogenase (NADP), EC 1.4.1.4
   L-glutamate + Water + Nicotinamide adenine dinucleotide phosphate <=> 2-Oxoglutarate + proton + Nicotinamide adenine dinucleotide phosphate - reduced + Ammonium  (cytosol)
   Genes: 760746.3.1250_8.peg

6. 1-pyrroline-5-carboxylate dehydrogenase, EC 1.5.1.12
   1-Pyrroline-5-carboxylate + 2 Water + Nicotinamide adenine dinucleotide => L-glutamate + proton + Nicotinamide adenine dinucleotide - reduced  (cytosol)